Methionine and cysteine metabolism in Bacteroides faecis MAJ27
Subsystem of AGORA 1.03 Bacteroides faecis MAJ27, a genome-scale metabolic model of Bacteroides faecis MAJ27. It holds 18 reactions and 19 genes.

1. Adenosylhomocysteinase
   S-Adenosyl-L-homocysteine + H2O ⇌ Adenosine + L-homocysteine  (cytosol)
   Genes: g.23927.CDS.323

2. O-Acetyl-L-homoserine acetate-lyase
   O-Acetyl-L-homoserine + Reduced thioredoxin + thiosulfate(2-) ⇌ acetate + H+ + L-homocysteine + Sulfite + Oxidized thioredoxin  (cytosol)
   Genes: 1077285.3.peg.4395 or 1077285.3.peg.77

3. cysteine synthase (Thiosulfate)
   O-Acetyl-L-serine + Reduced thioredoxin + thiosulfate(2-) ⇌ acetate + L-cysteine + H+ + Sulfite + Oxidized thioredoxin  (cytosol)
   Genes: 1077285.3.peg.4328 or 1077285.3.peg.635

4. Cystathionine Beta-Synthase, EC 4.2.1.22
   L-homocysteine + L-serine → L-cystathionine + H2O  (cytosol)

5. Cystathionine G-Lyase, EC 4.4.1.1
   L-cystathionine + H2O → 2-Oxobutanoate + L-cysteine + Ammonium  (cytosol)

6. Methionine Synthase, EC 2.1.1.13
   5-Methyltetrahydrofolate + L-homocysteine → H+ + L-methionine + 5,6,7,8-Tetrahydrofolate  (cytosol)
   Genes: 1077285.3.peg.2440 or 1077285.3.peg.2495 or 1077285.3.peg.2739

7. Methionine Adenosyltransferase, EC 2.5.1.6
   ATP + H2O + L-methionine → S-Adenosyl-L-methionine + phosphate + Diphosphate  (cytosol)
   Genes: g.23927.CDS.924

8. 5 methyltetrahydropteroyltriglutamate homocysteine S methyltransferase
   5 Methyltetrahydropteroyltri L glutamate + L-homocysteine → L-methionine + Tetrahydropteroyltri L glutamate  (cytosol)
   Genes: 1077285.3.peg.2744

9. S-adenosylhomocysteine nucleosidase reversible, EC 3.2.2.9
   S-Adenosyl-L-homocysteine + H2O ⇌ Adenine + S-Ribosyl-L-homocysteine  (cytosol)
   Genes: (g.23927.CDS.1093 or g.23927.CDS.956) and (g.23927.CDS.956 or g.23927.CDS.1093)

10. ribosylhomocysteinase
   H2O + S-Ribosyl-L-homocysteine → L-homocysteine + D-ribose  (cytosol)

11. S-ribosylhomocysteine cleavage enzyme, EC 4.4.1.21
   S-Ribosyl-L-homocysteine → 4,5-dihydroxy-2,3-pentanedione + L-homocysteine  (cytosol)

12. O-acetylhomoserine (thiol)-lyase, EC 2.5.1.49
   O-Acetyl-L-homoserine + Hydrogen sulfide → acetate + H+ + L-homocysteine  (cytosol)
   Genes: 1077285.3.peg.4395 or 1077285.3.peg.77

13. homoserine O-succinyltransferase, EC 2.3.1.46
   L-homoserine + Succinyl-CoA → CoA + O-Succinyl-L-homoserine  (cytosol)
   Genes: 1077285.3.peg.102

14. O-succinylhomoserine lyase (H2S), irreversible, EC 2.5.1.-, 2.5.1.48
   Hydrogen sulfide + O-Succinyl-L-homoserine → H+ + L-homocysteine + Succinate  (cytosol)
   Genes: g.23927.CDS.162 or g.23927.CDS.4221

15. 3-Mercaptopyruvate Sulfurtransferase, EC 2.8.1.2
   hydrogen cyanide + 3-mercaptopyruvate → H+ + pyruvate + thiocyanate  (cytosol)
   Genes: g.23927.CDS.3001

16. Serine acetyltransferase (EC 2.3.1.30)
   Acetyl-CoA + L-serine → O-Acetyl-L-serine + CoA  (cytosol)
   Genes: 1077285.3.peg.4513 or 1077285.3.peg.772

17. cysteine synthase, EC 2.5.1.47, 2.5.1.65
   O-Acetyl-L-serine + Hydrogen sulfide → acetate + L-cysteine + H+  (cytosol)
   Genes: 1077285.3.peg.4328 or 1077285.3.peg.635

18. L-Serine Ammonia-Lyase Ec:4.3.1.17
   L-serine → Ammonium + pyruvate  (cytosol)
   Genes: g.23927.CDS.2803

Genes: g.23927.CDS.323, g.23927.CDS.1093, g.23927.CDS.956, 1077285.3.peg.4395, 1077285.3.peg.77, 1077285.3.peg.4328, 1077285.3.peg.635, 1077285.3.peg.102, g.23927.CDS.3001, g.23927.CDS.924, 1077285.3.peg.2440, 1077285.3.peg.2495, 1077285.3.peg.2739, 1077285.3.peg.2744, 1077285.3.peg.4513, 1077285.3.peg.772, g.23927.CDS.162, g.23927.CDS.4221, g.23927.CDS.2803